One subsystem of AGORA2 Escherichia coli KTE66, a genome-scale metabolic model of Escherichia coli KTE66, version 2.01: 19 reactions and 13 genes.

1. 8-amino-7-oxononanoate synthase, EC 2.3.1.47
   L-alanine + proton + Pimeloyl-CoA <=> 8-Amino-7-oxononanoate + Carbon dioxide + Coenzyme A  (cytosol)

2. adenosylmethionine-8-amino-7-oxononanoate transaminase, EC 2.6.1.62
   8-Amino-7-oxononanoate + S-Adenosyl-L-methionine <=> S-Adenosyl-4-methylthio-2-oxobutanoate + 7,8-Diaminononanoate  (cytosol)
   Genes: 1182673.3.1186.peg

3. dethiobiotin synthase, EC 6.3.3.3
   ATP + Carbon dioxide + 7,8-Diaminononanoate => ADP + Dethiobiotin + 3 proton + hydrogenphosphate  (cytosol)
   Genes: 1182673.3.1190.peg or 1182673.3.2010.peg

4. Biotin synthase, EC 2.8.1.6
   S-Adenosyl-L-methionine + Dethiobiotin + Sulfur => Biotin + 5-Deoxyadenosine + proton + L-methionine  (cytosol)
   Genes: 1182673.3.1187.peg

5. Biotin-amide amidohydrolase
   Biotin amide + Water <=> Biotin + Ammonium  (cytosol)
   Genes: WP_001309115.1 or A1U5_RS00990

6. Biotin sulfoxide reductase, EC 1.-.-.-
   d-biotin d-sulfoxide + proton + Nicotinamide adenine dinucleotide - reduced => Biotin + Water + Nicotinamide adenine dinucleotide  (cytosol)
   Genes: A1U5_RS03015 or WP_001560085.1

7. Biotin sulfoxide reductase, EC 1.-.-.-
   d-biotin d-sulfoxide + proton + Nicotinamide adenine dinucleotide phosphate - reduced => Biotin + Water + Nicotinamide adenine dinucleotide phosphate  (cytosol)
   Genes: A1U5_RS03015 or WP_001560085.1

8. biotin-carboxyl-carrier-protein:carbon-dioxide ligase (ADP-forming)
   Holocarboxylase (biotin covalent bound to Lys residue of apoC) + ATP + Bicarbonate => ADP + Carboxybiotin-carboxyl-carrier protein + proton + hydrogenphosphate  (cytosol)
   Genes: (A1U5_RS04490 and A1U5_RS00905 and A1U5_RS04495 and unknown gene) or WP_001550762.1

9. Biotinidase (Biotin), EC 3.5.1.12
   Biocytin + Water => Biotin + L-lysine  (cytosol)
   Genes: WP_001309115.1 or A1U5_RS00990

10. Malonyl-CoA methyltransferase BioC, EC 2.1.1.197
   S-Adenosyl-L-methionine + Malonyl-CoA => S-Adenosyl-L-homocysteine + Malonyl-CoA methyl ester  (cytosol)

11. Malonyl-CoA condensation catalyzed by FabH
   proton + Malonyl-[acyl-carrier protein] + Malonyl-CoA methyl ester => 3-ketoglutaryl-ACP methyl ester + Carbon dioxide + Coenzyme A  (cytosol)

12. 3-ketoacyl-ACP-reductase (FabG)
   3-ketoglutaryl-ACP methyl ester + proton + Nicotinamide adenine dinucleotide phosphate - reduced => 3-hydroxyglutaryl-ACP methyl ester + Nicotinamide adenine dinucleotide phosphate  (cytosol)

13. 3-hydroxyacyl-ACP-dehydratase (FabZ)
   3-hydroxyglutaryl-ACP methyl ester => Enoylglutaryl-ACP methyl ester + Water  (cytosol)

14. Enoyl-ACP-reductase (FabI)
   Enoylglutaryl-ACP methyl ester + proton + Nicotinamide adenine dinucleotide phosphate - reduced => Glutaryl-ACP methyl ester + Nicotinamide adenine dinucleotide phosphate  (cytosol)

15. Glutaryl-ACP condensation catalyzed by FabB or FabF
   Glutaryl-ACP methyl ester + proton + Malonyl-[acyl-carrier protein] => 3-ketopimeloyl-ACP methyl ester + acyl carrier protein + Carbon dioxide  (cytosol)

16. 3-ketoacyl-ACP-reductase (FabG)
   3-ketopimeloyl-ACP methyl ester + proton + Nicotinamide adenine dinucleotide phosphate - reduced => 3-hydroxypimeloyl-ACP methyl ester + Nicotinamide adenine dinucleotide phosphate  (cytosol)

17. 3-hydroxyacyl-ACP-dehydratase (FabZ)
   3-hydroxypimeloyl-ACP methyl ester => Enoylpimeloyl-ACP methyl ester + Water  (cytosol)

18. Enoyl-ACP-reductase (FabI)
   Enoylpimeloyl-ACP methyl ester + proton + Nicotinamide adenine dinucleotide phosphate - reduced => Nicotinamide adenine dinucleotide phosphate + Pimeloyl-ACP methyl ester  (cytosol)

19. Cleavage of ester from pimeloyl-ACP methyl ester (BioH), EC 3.1.1.85
   Water + Pimeloyl-ACP methyl ester => proton + methanol + Pimeloyl-ACP  (cytosol)
   Genes: 1182673.3.4191_4.peg

Genes: 1182673.3.1186.peg, WP_001309115.1, A1U5_RS00990, A1U5_RS03015, WP_001560085.1, A1U5_RS04490, A1U5_RS00905, A1U5_RS04495, WP_001550762.1, 1182673.3.1187.peg, 1182673.3.1190.peg, 1182673.3.2010.peg, 1182673.3.4191_4.peg

Subsystem: Biotin metabolism